Cysteine and methionine metabolism in Sanguibacter keddieii DSM 10542
Subsystem of KBase model GCF_000024925.1, a genome-scale metabolic model of Sanguibacter keddieii DSM 10542. It holds 15 reactions and 14 genes.
The model file names no subsystems; reactions are grouped by the subsystem or pathway that their identifiers have in BiGG, VMH, KEGG or MetaCyc, so a group may be only a fragment of its pathway.

1. acetyl-CoA:L-serine O-acetyltransferase, EC 2.3.1.30
   Acetyl-CoA + L-Serine -> CoA + O-Acetyl-L-serine  (cytosol)
   Genes: SKED_RS11990

2. O3-acetyl-L-serine:hydrogen-sulfide 2-amino-2-carboxyethyltransferase, EC 2.5.1.47, 2.5.1.65
   H2S + O-Acetyl-L-serine -> Acetate + L-Cysteine  (cytosol)
   Genes: SKED_RS11985

3. O-Acetyl-L-homoserine succinate-lyase (adding cysteine), EC 2.5.1.48
   L-Cysteine + O-Acetyl-L-homoserine <-> Acetate + H+ + Cystathionine  (cytosol)
   Genes: SKED_RS05460

4. O4-succinyl-L-homoserine:hydrogen sulfide S-(3-amino-3-carboxypropyl)transferase, EC 2.5.1.-, 2.5.1.48
   H2S + O-Succinyl-L-homoserine -> Succinate + Homocysteine  (cytosol)
   Genes: SKED_RS09480 and SKED_RS17205 and SKED_RS15800

5. O-Succinyl-L-homoserine succinate-lyase (deaminating; 2-oxobutanoate-forming), EC 2.5.1.48, 4.3.1.-
   H2O + O-Succinyl-L-homoserine <-> NH3 + Succinate + H+ + 2-Oxobutyrate  (cytosol)
   Genes: SKED_RS05460

6. 5-Methyltetrahydropteroyltri-L-glutamate:L-homocysteine S-methyltransferase, EC 2.1.1.14
   Homocysteine + 5-Methyltetrahydropteroyltri-L-glutamate <-> L-Methionine + Tetrahydropteroyltri-L-glutamate  (cytosol)
   Genes: SKED_RS00275

7. ATP:L-methionine S-adenosyltransferase, EC 2.5.1.6
   H2O + ATP + L-Methionine -> Phosphate + PPi + S-Adenosyl-L-methionine + H+  (cytosol)
   Genes: SKED_RS08855

8. S-adenosyl-L-methionine carboxy-lyase [(5-deoxy-5-adenosyl)(3-aminopropyl)methylsulfonium-forming], EC 4.1.1.50
   S-Adenosyl-L-methionine + H+ -> CO2 + S-Adenosylmethioninamine  (cytosol)

9. S-Adenosylmethioninamine:putrescine 3-aminopropyltransferase, EC 2.5.1.16
   Putrescine + S-Adenosylmethioninamine -> H+ + 5-Methylthioadenosine + Spermidine  (cytosol)
   Genes: SKED_RS11250

10. L-methionine:oxidized-thioredoxin S-oxidoreductase, EC 1.8.4.13, 1.8.4.14
   H2O + L-Methionine + trdox <-> L-Methionine S-oxide + trdrd  (cytosol)
   Genes: SKED_RS03990

11. O-acetyl-L-homoserine acetate-lyase (L-homocysteine forming)
   H2S2O3 + O-Acetyl-L-homoserine + trdrd -> Acetate + H+ + Sulfite + Homocysteine + trdox  (cytosol)
   Genes: SKED_RS09480 and SKED_RS17205 and SKED_RS15800

12. 5-Methyltetrahydrofolate:L-homocysteine S-methyltransferase, EC 2.1.1.13
   Homocysteine + 5-Methyltetrahydrofolate <-> L-Methionine + Tetrahydrofolate  (cytosol)
   Genes: SKED_RS07840

13. 2-keto-4-methylthiobutyrate transamination, EC 2.6.1.5, 2.6.1.57
   L-Glutamate + 4-methylthio 2-oxobutyrate <-> 2-Oxoglutarate + L-Methionine  (cytosol)
   Genes: SKED_RS06720

14. S-Adenosyl-L-homocysteine hydrolase, EC 3.3.1.1
   H2O + S-Adenosyl-homocysteine <-> Homocysteine + Adenosine  (cytosol)
   Genes: SKED_RS17080 and SKED_RS04500

15. O-acetyl-L-homoserine:hydrogen sulfide S-(3-amino-3-carboxypropyl)transferase, EC 2.5.1.49, 4.2.99.10
   H2S + O-Acetyl-L-homoserine -> Acetate + Homocysteine  (cytosol)
   Genes: SKED_RS15800 and SKED_RS09480 and SKED_RS17205

Genes: SKED_RS11990, SKED_RS11985, SKED_RS09480, SKED_RS17205, SKED_RS15800, SKED_RS00275, SKED_RS08855, SKED_RS05460, SKED_RS03990, SKED_RS06720, SKED_RS07840, SKED_RS11250, SKED_RS17080, SKED_RS04500